Vibrio cholerae infection - Mannheimia haemolytica 89010807N lktA-
KEGG pathway mhay05110
Organism: Mannheimia haemolytica 89010807N lktA- (Prokaryotes > Bacteria > other Gammaproteobacteria > Mannheimia)
The steps and any description are KEGG's general ones. This genome's genes are matched to them by orthology.
Class: Human Diseases > Infectious disease: bacterial

Genes:
VK67_07075: phage membrane protein [K10954]
VK67_07080: membrane protein [K10954]
